seed:TCA Cycle in Pseudomonas putida KT2440
Subsystem of Pseudomonas putida KT2440 (brsynth/rptools), a genome-scale metabolic model of Pseudomonas putida KT2440. It holds 11 reactions and 17 genes.

reaction | equation | compartment | EC | gene rule | PMID
R29CE564 | H(+) + NADH + oxaloacetate <=> NAD(+) + (S)-malate | cytoplasm | 1.1.1.299, 1.1.1.37 | MDH_PSEPK | -
R65B6F499 | 1-pyrroline-5-carboxylate + 2 H2O + NAD(+) => H(+) + NADH + L-glutamate | cytoplasm | 1.2.1.88, 1.5.1.12 | Q88D80_PSEPK | -
RF10CB6AE | (R)-dihydrolipoamide + NAD(+) <=> H(+) + NADH + (R)-lipoamide | cytoplasm | 1.8.1.4 | Q88C17_PSEPK or Q88FB1_PSEPK | -
RED78552D | H2O + fumarate <=> (S)-malate | cytoplasm | 4.2.1.2 | FUMC_PSEPK or Q88PA6_PSEPK or Q88PF3_PSEPK | -
RA3DDFF9E | CoA + succinate + ATP <=> ADP + phosphate + succinyl-CoA | cytoplasm | 6.2.1.5 | Q88FB3_PSEPK and SUCC_PSEPK | -
RB5CAEC66 | (R)-dihydrolipoamide + succinyl-CoA <=> CoA + S-succinyldihydrolipoamide | cytoplasm | 2.3.1.61 | Q88FB0_PSEPK | -
RE0A51CB0 | H(+) + succinate + FAD <=> FADH2 + fumarate | cytoplasm | 1.3.5.1 | Q88FA5_PSEPK and Q88FA6_PSEPK and Q88FA7_PSEPK and Q88FA8_PSEPK | -
RFA5C4F15 | H2O + acetyl-CoA + oxaloacetate => H(+) + CoA + citrate | cytoplasm | 2.3.3.1, 2.3.3.16, 2.3.3.3 | Q88FA4_PSEPK | -
RCB2584A5 | citrate <=> H2O + cis-aconitate | cytoplasm | 4.2.1.3 | Q88KF1_PSEPK or Q88L24_PSEPK | -
R79C39036 | H2O + cis-aconitate <=> isocitrate | cytoplasm | 4.2.1.3 | Q88KF1_PSEPK or Q88L24_PSEPK | -
REEB83731 | citrate <=> isocitrate | cytoplasm | 4.2.1.3 | Q88KF1_PSEPK or Q88L24_PSEPK | -

Genes: MDH_PSEPK, Q88D80_PSEPK, Q88KF1_PSEPK, Q88L24_PSEPK, Q88FB3_PSEPK, SUCC_PSEPK, Q88FB0_PSEPK, Q88FA5_PSEPK, Q88FA6_PSEPK, Q88FA7_PSEPK, Q88FA8_PSEPK, FUMC_PSEPK, Q88PA6_PSEPK, Q88PF3_PSEPK, Q88C17_PSEPK, Q88FB1_PSEPK, Q88FA4_PSEPK